One subsystem of AGORA2 Staphylococcus epidermidis RP62A, a genome-scale metabolic model of Staphylococcus epidermidis RP62A, version 2.01: 21 reactions and 29 genes.

reaction | equation | compartment | EC | gene rule | PMID
aspartate kinase, irreversible | L-aspartate + ATP → 4-Phospho-L-aspartate + ADP | cytosol | - | 176279.9.875.peg or 176279.9.941.peg | -
aspartate-semialdehyde dehydrogenase | L-Aspartate 4-semialdehyde + NADP+ + phosphate ⇌ 4-Phospho-L-aspartate + H+ + NADPH | cytosol | 1.2.1.11 | 176279.9.942_2.peg | -
choline dehydrogenase | Choline + NAD+ → betaine aldehyde + H+ + NADH | cytosol | 1.1.1.-, 1.1.1.1 | SERP_RS10785 or (SERP_RS01470 or SERP_RS12095 or SERP_RS02070 or WP_002489615.1 or WP_001832329.1) | -
betaine-aldehyde dehydrogenase | betaine aldehyde + H2O + NAD+ → glycine betaine + 2 H+ + NADH | cytosol | 1.2.1.8 | SERP_RS10790 | -
betaine-aldehyde dehydrogenase | betaine aldehyde + H2O + NADP+ → glycine betaine + 2 H+ + NADPH | cytosol | 1.2.1.8 | SERP_RS10790 | -
glycerate dehydrogenase | H+ + 3-hydroxypyruvate + NADH ⇌ D-glycerate + NAD+ | cytosol | 1.1.1.29 | (SERP_RS09460 or SERP_RS02645) or (SERP_RS02645 or SERP_RS09460) or (SERP_RS09460 or SERP_RS02645) | -
Glycerate dehydrogenase (NADP) | H+ + 3-hydroxypyruvate + NADPH ⇌ D-glycerate + NADP+ | cytosol | 1.1.1.79, 1.1.1.81 | (SERP_RS09460 or SERP_RS02645) or (SERP_RS09460 or SERP_RS02645) | -
homoserine dehydrogenase (NADH) | L-homoserine + NAD+ ⇌ L-Aspartate 4-semialdehyde + H+ + NADH | cytosol | 1.1.1.3 | 176279.9.876.peg | -
homoserine dehydrogenase (NADPH) | L-homoserine + NADP+ ⇌ L-Aspartate 4-semialdehyde + H+ + NADPH | cytosol | 1.1.1.3 | 176279.9.876.peg | -
homoserine kinase | ATP + L-homoserine → ADP + H+ + O-phosphonato-L-homoserine(2-) | cytosol | 2.7.1.39 | 176279.9.878_6.peg | -
Threonine Synthase | H2O + O-phosphonato-L-homoserine(2-) → phosphate + L-threonine | cytosol | 4.2.3.1 | 176279.9.877.peg | -
Threonine aldolase | L-threonine → Acetaldehyde + Glycine | cytosol | - | 176279.9.863.peg | -
glycine-cleavage complex | Glycine + H+ + Lipoylprotein → S-Aminomethyldihydrolipoylprotein + CO2 | cytosol | 1.4.4.2 | SERP_RS05475 or SERP_RS05480 | -
glycine cleavage complex | S-Aminomethyldihydrolipoylprotein + 5,6,7,8-Tetrahydrofolate → Dihydrolipolprotein + 5,10-Methylenetetrahydrofolate + Ammonium | cytosol | 2.1.2.10 | (SERP_RS05485 and SERP_RS02510) or (SERP_RS03345 or purN [WP_001831672.1]) | -
glycine-cleavage complex | Dihydrolipolprotein + NAD+ → H+ + Lipoylprotein + NADH | cytosol | 1.8.1.4 | WP_002456011.1 or (unknown gene and SERP_RS02510) or (SERP_RS02510 and SERP_RS05480 and SERP_RS05475) | -
Glycine Hydroxymethyltransferase, Reversible | L-serine + 5,6,7,8-Tetrahydrofolate ⇌ Glycine + H2O + 5,10-Methylenetetrahydrofolate | cytosol | 2.1.2.1 | 176279.9.1679.peg | -
L-threonine dehydrogenase | NAD+ + L-threonine → L-2-amino-3-oxobutanoic acid + H+ + NADH | cytosol | 1.1.1.103 | 176279.9.185.peg | -
L-Threonine Deaminase | L-threonine → 2-Oxobutanoate + Ammonium | cytosol | 4.3.1.19 | 176279.9.1634_3.peg | -
Phosphoserine Transaminase | 3-phosphonatooxypyruvate(3-) + L-glutamate → 2-Oxoglutarate + O-Phospho-L-serine | cytosol | 2.6.1.52 | 176279.9.1255_3.peg | -
Phosphoserine Phosphatase (L-Serine) | H2O + O-Phospho-L-serine → phosphate + L-serine | cytosol | 3.1.3.3 | 176279.9.1257_4.peg | -
L-Serine hydro-lyase (adding homocysteine) | Hydrogen sulfide + L-serine → L-cysteine + H2O | cytosol | - | SERP_RS00590 | -

Genes: 176279.9.942_2.peg, 176279.9.875.peg, 176279.9.941.peg, SERP_RS10790, SERP_RS10785, SERP_RS01470, SERP_RS12095, SERP_RS02070, WP_002489615.1, WP_001832329.1, SERP_RS00590, SERP_RS05475, SERP_RS05480, SERP_RS05485, SERP_RS02510, SERP_RS03345, purN, WP_002456011.1, 176279.9.1679.peg, SERP_RS09460, SERP_RS02645, 176279.9.876.peg, 176279.9.878_6.peg, 176279.9.1255_3.peg, 176279.9.1257_4.peg, 176279.9.863.peg, 176279.9.185.peg, 176279.9.1634_3.peg, 176279.9.877.peg

Subsystem: Glycine, serine, alanine, and threonine metabolism